Cysteine and methionine metabolism in an organism or community that the file does not name
Subsystem of Model Exported from COBRA Toolbox (mfondi/CDKL5_recombinant_production), a genome-scale metabolic model of an organism or community that the file does not name. It holds 19 reactions and 19 genes.
The model file names no subsystems; reactions are grouped by the subsystem or pathway that their identifiers have in BiGG, VMH, KEGG or MetaCyc, so a group may be only a fragment of its pathway.

- Acetyl-CoA + L-Serine <-> CoA + O-Acetyl-L-serine in the cytosol. serine O-acetyltransferase (EC 2.3.1.30), encoded by COBRAProtein177.
- H2S + O-Acetyl-L-serine <-> Acetate + H+ + L-Cysteine in the cytosol. O3-Acetyl-L-serine acetate-lyase (adding hydrogen sulfide) (EC 2.5.1.65), encoded by COBRAProtein215.
- H2S2O3 + O-Acetyl-L-homoserine + trdrd <-> Acetate + Sulfite + Homocysteine + trdox in the cytosol. O-Acetyl-L-homoserine acetate-lyase (adding methanethiol) (EC 2.5.1.49), encoded by COBRAProtein16.
- L-Cysteine + O-Acetyl-L-homoserine <-> Acetate + H+ + Cystathionine in the cytosol. O-Acetyl-L-homoserine succinate-lyase (adding cysteine) (EC 2.5.1.49), encoded by COBRAProtein126.
- H2S + O-Acetyl-L-homoserine <-> Acetate + H+ + Homocysteine in the cytosol. O-Acetyl-L-homoserine acetate-lyase (adding methanethiol) (EC 2.5.1.49), encoded by COBRAProtein16.
- Homocysteine + 5-Methyltetrahydropteroyltri-L-glutamate <-> L-Methionine + Tetrahydropteroyltri-L-glutamate in the cytosol. 5-Methyltetrahydropteroyltri-L-glutamate:L-homocysteine (EC 2.1.1.14), encoded by COBRAProtein91.
- H2O + ATP + L-Methionine -> Phosphate + PPi + S-Adenosyl-L-methionine in the cytosol. ATP:L-methione S-adenosyltransferase (EC 2.5.1.6), encoded by COBRAProtein374.
- S-Adenosyl-L-methionine + H+ <-> CO2 + S-Adenosylmethioninamine in the cytosol. S-Adenosyl-L-methionine carboxy-lyase (EC 4.1.1.50), encoded by COBRAProtein389.
- Putrescine + S-Adenosylmethioninamine <-> H+ + 5-Methylthioadenosine + Spermidine in the cytosol. S-Adenosylmethioninamine:putrescine 3-aminopropyltransferase (EC 2.5.1.16), encoded by COBRAProtein235.
- Spermidine + S-Adenosylmethioninamine <-> H+ + 5-Methylthioadenosine + Spermine in the cytosol. S-Adenosylmethioninamine:putrescine 3-aminopropyltransferase (EC 2.5.1.16, 2.5.1.22), encoded by COBRAProtein722.
- Homocysteine + 5-Methyltetrahydrofolate <-> L-Methionine + Tetrahydrofolate in the cytosol. 5-Methyltetrahydrofolate:L-homocysteine S-methyltransferase (EC 2.1.1.14), encoded by COBRAProtein442 and COBRAProtein443.
- H2O + L-Methionine + trdox <-> L-Methionine S-oxide + trdrd in the cytosol. L-methionine:oxidized-thioredoxin S-oxidoreductase (EC 1.8.4.13), encoded by COBRAProtein519 or COBRAProtein520 or COBRAProtein521.
- H2S + O-Succinyl-L-homoserine <-> Succinate + H+ + Homocysteine in the cytosol. O-Succinyl-L-homoserine succinate-lyase (adding cysteine) (EC 2.5.1.48), encoded by COBRAProtein16.
- H2O + O-Succinyl-L-homoserine <-> NH3 + Succinate + H+ + 2-Oxobutyrate in the cytosol. O-Succinyl-L-homoserine succinate-lyase (adding cysteine) (EC 2.5.1.48), encoded by COBRAProtein126.
- H2O + L-Cysteine <-> NH3 + Pyruvate + H2S in the cytosol. L-Cysteine L-homocysteine-lyase (deaminating) (EC 4.4.1.1), encoded by COBRAProtein231.
- H2O + S-Adenosyl-homocysteine <-> Adenine + S-Ribosylhomocysteine in the cytosol. S-Adenosyl-L-homocysteine homocysteinylribohydrolase (EC 3.2.2.9), encoded by COBRAProtein236.
- Acetyl-CoA + L-Homoserine -> CoA + O-Acetyl-L-homoserine in the cytosol. Acetyl-CoA:L-homoserine O-acetyltransferase (EC 2.3.1.31), encoded by COBRAProtein267.
- Succinyl-CoA + L-Homoserine <-> CoA + O-Succinyl-L-homoserine in the cytosol. Succinyl-CoA:L-homoserine O-succinyltransferase (EC 2.3.1.46), encoded by COBRAProtein606.
- methylthioribulose-1-phosphate -> H2O + 2,3-diketo5-methylthio-1-phosphopentane in the cytosol. S-Methyl-5-thio-D-ribulose-1-phosphate hydro-lyase (EC 4.2.1.109), encoded by COBRAProtein614.